suberin monomers biosynthesis in an organism or community that the file does not name
Subsystem of L_lactis_3A (DriesClose/Validation-PaRMMoSaHN), a genome-scale metabolic model of an organism or community that the file does not name. It holds 50 reactions and 2 genes.

1. Butanoate:CoA ligase (AMP-forming), EC 6.2.1.2, 6.2.1.3
   ATP + CoA + Butyrate → PPi + H+ + AMP + Butyryl-CoA  (cytosol)
   Genes: EABAIN_03965
   KEGG R01176; MetaNetX MNXR106852

2. S-Adenosyl-L-methionine:caffeoyl-CoA 3-O-methyltransferase, EC 2.1.1.104
   S-Adenosyl-L-methionine + Caffeoyl-CoA ⇌ H+ + S-Adenosyl-homocysteine + Feruloyl-CoA  (cytosol)
   Genes: EABAIN_09330
   KEGG R01942; MetaNetX MNXR107243

3. S-adenosyl-L-methionine:caffeoyl-CoA 3-O-methyltransferase, EC 2.1.1.104
   S-Adenosyl-L-methionine + 5-Hydroxyferuloyl-CoA ⇌ 2 H+ + S-Adenosyl-homocysteine + Sinapoyl-CoA  (cytosol)
   Genes: EABAIN_09330
   KEGG R06578; MetaNetX MNXR110365

4. Ferulate:CoA ligase (AMP-forming), EC 6.2.1.34
   ATP + CoA + Ferulate → PPi + H+ + AMP + Feruloyl-CoA  (cytosol)
   Genes: EABAIN_03965
   KEGG R02194; MetaNetX MNXR99582

5. FACOAL140(ISO), EC 6.2.1.2, 6.2.1.3
   ATP + CoA + fa1 → PPi + AMP + fa1coa  (cytosol)
   Genes: EABAIN_03965

6. FACOAL150(anteiso), EC 6.2.1.2, 6.2.1.3
   ATP + CoA + fa4 → PPi + AMP + fa4coa  (cytosol)
   Genes: EABAIN_03965

7. FACOAL150(ISO), EC 6.2.1.2, 6.2.1.3
   ATP + CoA + fa3 → PPi + AMP + fa3coa  (cytosol)
   Genes: EABAIN_03965

8. FACOAL160(ISO), EC 6.2.1.2, 6.2.1.3
   ATP + CoA + fa6 → PPi + AMP + fa6coa  (cytosol)
   Genes: EABAIN_03965

9. FACOAL170(anteiso), EC 6.2.1.2, 6.2.1.3
   ATP + CoA + fa12 → PPi + AMP + fa12coa  (cytosol)
   Genes: EABAIN_03965

10. FACOAL170(ISO), EC 6.2.1.2, 6.2.1.3
   ATP + CoA + fa11 → PPi + AMP + fa11coa  (cytosol)
   Genes: EABAIN_03965

11. fatty-acid-CoA ligase (decanoate transport via vectoral Co-A coupling), EC 6.2.1.2, 6.2.1.3
   ATP [cytosol] + CoA [cytosol] + H+ [extracellular space] + Decanoate [extracellular space] → PPi [cytosol] + 2 H+ [cytosol] + AMP [cytosol] + Decanoyl-CoA [cytosol]
   Genes: EABAIN_03965

12. decanoyl-CoA hydrolase, EC 3.1.2.2
   H2O + Decanoyl-CoA → H+ + CoA + Decanoate  (cytosol)
   MetaNetX MNXR122908

13. fatty-acid--CoA ligase (decanoate), peroxisomal, EC 6.2.1.2, 6.2.1.3
   ATP + CoA + Decanoate → PPi + H+ + AMP + Decanoyl-CoA  (cytosol)
   Genes: EABAIN_03965
   MetaNetX MNXR118203

14. fatty-acid-CoA ligase (dodecanoate transport via vectoral Co-A coupling), EC 6.2.1.2, 6.2.1.3
   ATP [cytosol] + CoA [cytosol] + H+ [extracellular space] + ddca [extracellular space] → PPi [cytosol] + 2 H+ [cytosol] + AMP [cytosol] + Lauroyl-CoA [cytosol]
   Genes: EABAIN_03965

15. lauroyl-CoA hydrolase, EC 3.1.2.2
   H2O + Lauroyl-CoA → H+ + CoA + ddca  (cytosol)
   MetaNetX MNXR122907

16. acyl-coenzyme A ligase, EC 6.2.1.2, 6.2.1.3
   ATP + CoA + ddca → PPi + H+ + AMP + Lauroyl-CoA  (cytosol)
   Genes: EABAIN_03965
   MetaNetX MNXR120051

17. fatty-acid-CoA ligase (tetradecanoate transport via vectoral Co-A coupling), EC 6.2.1.2, 6.2.1.3
   ATP [cytosol] + CoA [cytosol] + H+ [extracellular space] + Myristic acid [extracellular space] → PPi [cytosol] + 2 H+ [cytosol] + AMP [cytosol] + Myristoyl-CoA [cytosol]
   Genes: EABAIN_03965

18. myristoyl-CoA hydrolase, EC 3.1.2.2
   H2O + Myristoyl-CoA → H+ + CoA + Myristic acid  (cytosol)
   MetaNetX MNXR122906

19. acyl-coenzyme A ligase, EC 6.2.1.2, 6.2.1.3
   ATP + CoA + Myristic acid → PPi + H+ + AMP + Myristoyl-CoA  (cytosol)
   Genes: EABAIN_03965

20. fatty-acid-CoA ligase (tetradecenoate transport via vectoral Co-A coupling), EC 6.2.1.2, 6.2.1.3
   ATP [cytosol] + CoA [cytosol] + H+ [extracellular space] + tetradecenoate [extracellular space] → PPi [cytosol] + H+ [cytosol] + AMP [cytosol] + Tetradecenoyl-CoA [cytosol]
   Genes: EABAIN_03965

21. fatty-acid-CoA ligase (hexadecanoate transport via vectoral Co-A coupling), EC 6.2.1.2, 6.2.1.3
   ATP [cytosol] + CoA [cytosol] + H+ [extracellular space] + Palmitate [extracellular space] → PPi [cytosol] + 2 H+ [cytosol] + AMP [cytosol] + Palmitoyl-CoA [cytosol]
   Genes: EABAIN_03965

22. Palmitoyl-CoA hydrolase, EC 3.1.2.2
   H2O + Palmitoyl-CoA → H+ + CoA + Palmitate  (cytosol)
   KEGG R01274; MetaNetX MNXR99131

23. Palmitate:CoA ligase (AMP-forming), EC 6.2.1.2, 6.2.1.3
   ATP + CoA + Palmitate → PPi + H+ + AMP + Palmitoyl-CoA  (cytosol)
   Genes: EABAIN_03965
   KEGG R01280; MetaNetX MNXR99153

24. fatty-acid-CoA ligase (hexadecenoate transport via vectoral Co-A coupling), EC 6.2.1.2, 6.2.1.3
   ATP [cytosol] + CoA [cytosol] + H+ [extracellular space] + hexadecenoate [extracellular space] → PPi [cytosol] + H+ [cytosol] + AMP [cytosol] + Hexadecenoyl-CoA [cytosol]
   Genes: EABAIN_03965

25. fatty-acid-CoA ligase (octadecanoate transport via vectoral Co-A coupling), EC 6.2.1.2, 6.2.1.3
   ATP [cytosol] + CoA [cytosol] + H+ [extracellular space] + ocdca [extracellular space] → PPi [cytosol] + 2 H+ [cytosol] + AMP [cytosol] + strcoa [cytosol]
   Genes: EABAIN_03965

26. Stearoyl-CoA hydrolase, EC 3.1.2.2
   H2O + strcoa → H+ + CoA + ocdca  (cytosol)
   KEGG R08174; MetaNetX MNXR99133

27. acyl-coenzyme A ligase, EC 6.2.1.2, 6.2.1.3
   ATP + CoA + ocdca → PPi + H+ + AMP + strcoa  (cytosol)
   Genes: EABAIN_03965
   MetaNetX MNXR99164

28. fatty-acid-CoA ligase (octadecenoate transport via vectoral Co-A coupling), EC 6.2.1.2, 6.2.1.3
   ATP [cytosol] + CoA [cytosol] + H+ [extracellular space] + octadecenoate [extracellular space] → PPi [cytosol] + H+ [cytosol] + AMP [cytosol] + Octadecenoyl-CoA [cytosol]
   Genes: EABAIN_03965

29. fatty-acid-CoA ligase (hexanoate transport via vectoral Co-A coupling), EC 6.2.1.2, 6.2.1.3
   ATP [cytosol] + CoA [cytosol] + H+ [extracellular space] + Hexanoate [extracellular space] → PPi [cytosol] + 2 H+ [cytosol] + AMP [cytosol] + Hexanoyl-CoA [cytosol]
   Genes: EABAIN_03965

30. fatty-acid-CoA ligase (octanoate transport via vectoral Co-A coupling), EC 6.2.1.2, 6.2.1.3
   ATP [cytosol] + CoA [cytosol] + H+ [extracellular space] + octanoate [extracellular space] → PPi [cytosol] + 2 H+ [cytosol] + AMP [cytosol] + Octanoyl-CoA [cytosol]
   Genes: EABAIN_03965

31. octanoyl-CoA ligase, EC 6.2.1.2, 6.2.1.3
   ATP + CoA + octanoate → PPi + H+ + AMP + Octanoyl-CoA  (cytosol)
   Genes: EABAIN_03965
   MetaNetX MNXR99205

32. fatty-acid--CoA ligase (octadecynoate), EC 6.2.1.2, 6.2.1.3
   ATP + CoA + octadecynoate → PPi + AMP + Octadecynoyl-CoA  (cytosol)
   Genes: EABAIN_03965

33. fatty-acid--CoA ligase (Iso-C16:1), EC 6.2.1.2, 6.2.1.3
   ATP + CoA + Fatty acid (Iso-C16:1) ⇌ PPi + H+ + AMP + Iso-C16:1 CoA  (cytosol)
   Genes: EABAIN_03965

34. fatty-acid--CoA ligase (anteiso-C17:1), EC 6.2.1.2, 6.2.1.3
   ATP + CoA + Fatty acid (Anteiso-C17:1) ⇌ PPi + H+ + AMP + Anteiso-C17:1 CoA  (cytosol)
   Genes: EABAIN_03965

35. fatty-acid--CoA ligase (Iso-C17:1), EC 6.2.1.2, 6.2.1.3
   ATP + CoA + Fatty acid (Iso-C17:1) ⇌ PPi + H+ + AMP + Iso-C17:1 CoA  (cytosol)
   Genes: EABAIN_03965

36. fatty-acid--CoA ligase (Iso-C14:0), EC 6.2.1.2, 6.2.1.3
   ATP + CoA + fa1 → PPi + AMP + Iso-C14:0 CoA  (cytosol)
   Genes: EABAIN_03965

37. fatty-acid--CoA ligase (anteiso-C15:0), EC 6.2.1.2, 6.2.1.3
   ATP + CoA + fa4 → PPi + AMP + Anteiso-C15:0 CoA  (cytosol)
   Genes: EABAIN_03965

38. fatty-acid--CoA ligase (Iso-C15:0), EC 6.2.1.2, 6.2.1.3
   ATP + CoA + fa3 → PPi + AMP + Iso-C15:0 CoA  (cytosol)
   Genes: EABAIN_03965

39. fatty-acid--CoA ligase (Iso-C16:0), EC 6.2.1.2, 6.2.1.3
   ATP + CoA + fa6 → PPi + AMP + Iso-C16:0 CoA  (cytosol)
   Genes: EABAIN_03965

40. fatty-acid--CoA ligase (Iso-C17:0), EC 6.2.1.2, 6.2.1.3
   ATP + CoA + fa11 → PPi + AMP + Iso-C17:0 CoA  (cytosol)
   Genes: EABAIN_03965

41. Icosanoyl-CoA hydrolase, EC 3.1.2.2
   H2O + Icosanoyl-CoA → 2 H+ + CoA + Arachidic acid  (cytosol)
   KEGG R08175; MetaNetX MNXR111749

42. Oleoyl-CoA hydrolase, EC 3.1.2.2
   H2O + Oleoyl-CoA → H+ + CoA + Oleate  (cytosol)
   KEGG R08176; MetaNetX MNXR111750

43. acyl coa transferase (c18:1(c9)), EC 6.2.1.2, 6.2.1.3
   ATP + CoA + Oleate → PPi + H+ + AMP + cis-octadec-9-enoyl-coa  (cytosol)
   Genes: EABAIN_03965
   MetaNetX MNXR122919

44. Linoleoyl-CoA hydrolase, EC 3.1.2.2
   H2O + Linoleoyl-CoA → 2 H+ + CoA + Linoleate  (cytosol)
   KEGG R08177; MetaNetX MNXR99136

45. rxn11713, EC 3.1.2.2
   H2O + alpha-Linolenoyl-CoA → 2 H+ + CoA + Linolenate  (cytosol)
   KEGG R08178; MetaNetX MNXR99138

46. rxn11714, EC 3.1.2.2
   H2O + (5Z,8Z,11Z,14Z,17Z)-Icosapentaenoyl-CoA → 2 H+ + CoA + Eicosapentaenoic acid  (cytosol)
   KEGG R08179; MetaNetX MNXR111751

47. rxn11715, EC 3.1.2.2
   H2O + (4Z,7Z,10Z,13Z,16Z,19Z)-Docosahexaenoyl-CoA → 2 H+ + CoA + Docosahexaenoic acid  (cytosol)
   KEGG R08180; MetaNetX MNXR111752

48. rxn11716, EC 3.1.2.2
   H2O + gamma-Linolenoyl-CoA → 2 H+ + CoA + Gamolenic acid  (cytosol)
   KEGG R08181; MetaNetX MNXR111753

49. rxn11717, EC 3.1.2.2
   H2O + 8,11,14-Icosatrienoyl-CoA → 2 H+ + CoA + 8,11,14-Icosatrienoate  (cytosol)
   KEGG R08182; MetaNetX MNXR111754

50. rxn11718, EC 3.1.2.2
   H2O + Arachidonyl-CoA → 2 H+ + CoA + Arachidonate  (cytosol)
   KEGG R08183; MetaNetX MNXR111755